Tryptophan metabolism in Faecalibacterium prausnitzii 6 (metagenomic species pangenome msp_0639)
Subsystem of Gut microbiome atlas model msp_0639, a genome-scale metabolic model of Faecalibacterium prausnitzii 6 (metagenomic species pangenome msp_0639). It holds 4 reactions.
The model file names no subsystems; reactions are grouped by the subsystem or pathway that their identifiers have in BiGG, VMH, KEGG or MetaCyc, so a group may be only a fragment of its pathway.

1. Tryptamine:oxygen oxidoreductase(deaminating)(flavin-containing) (rxn01564), EC 1.4.3.4, 1.4.3.6, 1.4.3.22
   H2O + O2 + Tryptamine → NH3 + H2O2 + Indoleacetaldehyde  (cytosol)

2. 5-Hydroxytryptamine:oxygen (rxn02081), EC 1.4.3.4
   H2O + O2 + Serotonin → NH3 + H2O2 + 5-Hydroxyindoleacetaldehyde  (cytosol)

3. 3-Hydroxykynurenamine:oxygen (rxn03358), EC 1.4.3.4
   O2 + 3-Hydroxykynurenamine → NH3 + H2O2 + Quinoline-4,8-diol  (cytosol)

4. 5-Hydroxykynurenamine:oxygen (rxn03359), EC 1.4.3.4
   O2 + 5-Hydroxykynurenamine → NH3 + H2O2 + Quinoline-4,6-diol  (cytosol)